AGORA2 Streptococcus pneumoniae P1031: Pentose phosphate pathway
Organism: Streptococcus pneumoniae P1031
18 reactions and 18 genes.

reaction | equation | compartment | EC | gene rule | PMID
2-dehydro-3-deoxy-D-gluconate-6-phosphate | 2-Dehydro-3-deoxy-D-gluconate 6-phosphate ⇌ Glyceraldehyde 3-phosphate + Pyruvate | cytosol | 4.1.2.14 | 488223.4.367_1.peg | -
2-Deoxy-D-ribose-5-phosphate acetaldehyde-lyase | 2-deoxy-D-ribose 5-phosphate(2-) ⇌ Acetaldehyde + Glyceraldehyde 3-phosphate | cytosol | 4.1.2.4 | SPP_RS04165 | -
Transketolase | alpha-D-Ribose 5-phosphate + D-xylulose 5-phosphate(2-) ⇌ Glyceraldehyde 3-phosphate + Sedoheptulose 7-phosphate | cytosol | 2.2.1.1 | 488223.4.1695_42.peg or 488223.4.2111_42.peg or 488223.4.2213_43.peg or 488223.4.2214_44.peg | -
Transketolase | D-Erythrose 4-phosphate + D-xylulose 5-phosphate(2-) ⇌ D-Fructose 6-phosphate + Glyceraldehyde 3-phosphate | cytosol | 2.2.1.1 | 488223.4.1695_42.peg or 488223.4.2111_42.peg or 488223.4.2213_43.peg or 488223.4.2214_44.peg | -
ATPSedoheptulose 7-phosphate 1-phosphotransferase | ATP + Sedoheptulose 7-phosphate → ADP + H+ + Sedoheptulose 1,7-bisphosphate | cytosol | 2.7.1.11 | SPP_RS04445 | -
Sedoheptulose 1,7-bisphosphate D-glyceraldehyde-3-phosphate-lyase | Sedoheptulose 1,7-bisphosphate ⇌ Dihydroxyacetone phosphate + D-Erythrose 4-phosphate | cytosol | 4.1.2.13 | SPP_RS03055 | -
beta-D-Glucose-6-phosphateNADP+ 1-oxoreductase | beta-D-glucose 6-phosphate + NADP+ ⇌ 6-phospho-D-glucono-1,5-lactone + H+ + NADPH | cytosol | 1.1.1.49 | 488223.4.1325_46.peg | -
6-Phosphogluconolactonase | 6-phospho-D-glucono-1,5-lactone + H2O → 6-Phospho-D-gluconate + H+ | cytosol | 3.1.1.31 | 488223.4.1578_32.peg | -
Phosphogluconate Dehydrogenase | 6-Phospho-D-gluconate + NADP+ → CO2 + NADPH + D-ribulose 5-phosphate(2-) | cytosol | 1.1.1.351, 1.1.1.44 | 488223.4.431_18.peg | -
Ribulose 5-Phosphate 3-Epimerase | D-ribulose 5-phosphate(2-) ⇌ D-xylulose 5-phosphate(2-) | cytosol | 5.1.3.1 | SPP_RS08050 or SPP_RS09870 | -
Ribose-5-Phosphate Isomerase | alpha-D-Ribose 5-phosphate ⇌ D-ribulose 5-phosphate(2-) | cytosol | 5.3.1.6 | SPP_RS04090 | -
glucose 6-phosphate dehydrogenase | D-Glucose 6-phosphate + NADP+ → 6-phospho-D-glucono-1,5-lactone + H+ + NADPH | cytosol | - | 488223.4.1325_46.peg | -
Phosphopentomutase | alpha-D-Ribose 1-phosphate ⇌ alpha-D-Ribose 5-phosphate | cytosol | 5.4.2.-, 5.4.2.2, 5.4.2.7 | SPP_RS04095 | -
Phosphoribosylpyrophosphate Synthetase | ATP + alpha-D-Ribose 5-phosphate ⇌ AMP + H+ + 5-Phospho-alpha-D-ribose 1-diphosphate | cytosol | 2.7.6.1 | SPP_RS05450 or SPP_RS00440 | -
L-ribulokinase (L-ribulose) | ATP + L-Ribulose → ADP + H+ + L-Ribulose 5-phosphate | cytosol | 2.7.1.16 | - | -
Xylitol Dehydrogenase (D-Xyulose-Forming) | NAD+ + xylitol ⇌ H+ + NADH + D-xylulose | cytosol | 1.1.1.9 | SPP_RS06465 | -
Xylulokinase | ATP + D-xylulose → ADP + H+ + D-xylulose 5-phosphate(2-) | cytosol | 2.7.1.17 | - | -
2-Deoxy-D-Ribose 1-Phosphate 1, 5-Phosphomutase Ec:5.4.2.7 | 2-Deoxy-D-ribose 1-phosphate ⇌ 2-deoxy-D-ribose 5-phosphate(2-) | cytosol | 5.4.2.7 | SPP_RS04095 | -

Genes: SPP_RS04165, 488223.4.367_1.peg, SPP_RS03055, 488223.4.1325_46.peg, 488223.4.431_18.peg, SPP_RS04445, 488223.4.1578_32.peg, SPP_RS04095, SPP_RS05450, SPP_RS00440, SPP_RS08050, SPP_RS09870, SPP_RS04090, 488223.4.1695_42.peg, 488223.4.2111_42.peg, 488223.4.2213_43.peg, 488223.4.2214_44.peg, SPP_RS06465